Heme synthesis in Ruminococcaceae nov ERR1022313
Subsystem of AGORA2 Ruminococcaceae nov ERR1022313, a genome-scale metabolic model of Ruminococcaceae nov ERR1022313, version 2.01. It holds 5 reactions and 9 genes.

- Coproporphyrinogen III + 2 H+ + O2 → 2 CO2 + 2 H2O + Protoporphyrinogen IX in the cytosol. Coproporphyrinogen Oxidase (O2 Required) (EC 1.3.3.3), encoded by ERR1022313.contigs.RAST.CDS.4524 or ERR1022313.contigs.RAST.CDS.4558.
- L-Glutamate 1-semialdehyde ⇌ 5-Amino-4-oxopentanoate in the cytosol. glutamate-1-semialdehyde aminotransferase (EC 5.4.3.8), encoded by ERR1022313.contigs.RAST.CDS.5129 or ERR1022313.contigs.RAST.CDS.4047.
- 2 5-Amino-4-oxopentanoate → 2 H2O + H+ + Porphobilinogen in the cytosol. Porphobilinogen Synthase (EC 4.2.1.24), encoded by ERR1022313.contigs.RAST.CDS.5128 or ERR1022313.contigs.RAST.CDS.4046.
- H2O + 4 Porphobilinogen → Hydroxymethylbilane + 4 Ammonium in the cytosol. Hydroxymethylbilane Synthase (EC 2.5.1.61, 4.3.1.8), encoded by ERR1022313.contigs.RAST.CDS.5126 or ERR1022313.contigs.RAST.CDS.4044.
- Hydroxymethylbilane → H2O + Uroporphyrinogen III in the cytosol. Uroporphyrinogen-Iii Synthase (EC 4.2.1.75), encoded by ERR1022313.contigs.RAST.CDS.4045.

Genes: ERR1022313.contigs.RAST.CDS.4524, ERR1022313.contigs.RAST.CDS.4558, ERR1022313.contigs.RAST.CDS.5129, ERR1022313.contigs.RAST.CDS.4047, ERR1022313.contigs.RAST.CDS.5126, ERR1022313.contigs.RAST.CDS.4044, ERR1022313.contigs.RAST.CDS.5128, ERR1022313.contigs.RAST.CDS.4046, ERR1022313.contigs.RAST.CDS.4045